Pathway: Fructose and mannose metabolism - Bdellovibrio bacteriovorus HD100
KEGG pathway bba00051
Organism: Bdellovibrio bacteriovorus HD100 (Prokaryotes > Bacteria > Bdellovibrionota > Bdellovibrio)
Projected from a reference pathway through KEGG orthologs, so not all of it need apply to this organism.
Class: Metabolism > Carbohydrate metabolism

## GDP-Man biosynthesis, Man => GDP-Man (module M01015, partly present)
Step 1: D-Mannose => D-Mannose 6-phosphate. Reaction R01326. No gene is listed for this step.
Step 2: D-Mannose 6-phosphate <=> D-Mannose 1-phosphate (R01818, EC 5.4.2.8). Catalysed by phosphomannomutase: pmm (Bd0014).
Step 3: D-Mannose 1-phosphate => GDP-mannose. GTP + D-Mannose 1-phosphate <=> Diphosphate + GDP-mannose (R00885, EC 2.7.7.13). Catalysed by mannose-1-phosphate guanylyltransferase: Bd0153; mannose-1-phosphate guanylyltransferase: manC (Bd2941).

## Further reactions
D-Fructose 6-phosphate => D-Fructose 1,6-bisphosphate. ATP + D-Fructose 6-phosphate <=> ADP + D-Fructose 1,6-bisphosphate (R00756, EC 2.7.1.11). Catalysed by 6-phosphofructokinase 1: unnamed protein product (Bd3384).
D-Fructose 1,6-bisphosphate <=> D-Glyceraldehyde 3-phosphate. D-Fructose 1,6-bisphosphate <=> Glycerone phosphate + D-Glyceraldehyde 3-phosphate (R01068, EC 4.1.2.13). Catalysed by fructose-bisphosphate aldolase, class I: fba (Bd2339).
D-Glyceraldehyde 3-phosphate <=> Glycerone phosphate (R01015, EC 5.3.1.1). Catalysed by triosephosphate isomerase (TIM): tpiA (Bd1051).
D-Fructose 1-phosphate <=> Glycerone phosphate + D-Glyceraldehyde (R02568, EC 4.1.2.13). Catalysed by fructose-bisphosphate aldolase, class I: fba.
GDP-D-mannuronate => (beta-D-Mannuronate)n. GDP-D-mannuronate + (beta-D-Mannuronate)n <=> (beta-D-Mannuronate)n + GDP (R08692, EC 2.4.1.33). Catalysed by mannuronan synthase: Bd2717.
D-Allose 6-phosphate <=> D-Allulose 6-phosphate (R09030, EC 5.3.1.6). Catalysed by ribose 5-phosphate isomerase B: rpiB (Bd2009).
